One subsystem of AGORA2 Stenotrophomonas maltophilia R551 3, a genome-scale metabolic model of Stenotrophomonas maltophilia R551 3, version 2.01: 192 reactions and 62 genes (part 2 of 2).

- 1-isotetradecanoyl-sn-glycerol 3-phosphate (12-methyl-tridecanoyl, iso-C14) + fa1coa,Iso-C14:0 CoA Isotetradecanoyl-CoA → CoA + H+ + 1,2-diisotetradecanoyl-sn-glycerol 3-phosphate (12-methyl-tridecanoyl, iso-C14) in the cytosol. isotetradecanoyl-1-acylglycerol-3-phosphate O-acyltransferase (EC 2.3.1.51), encoded by SMAL_RS18565.
- CTP + H+ + 1,2-diisotetradecanoyl-sn-glycerol 3-phosphate (12-methyl-tridecanoyl, iso-C14) → CDP-1,2-diisotetradecanoylglycerol (12-methyl-tridecanoyl, iso-C14) + Diphosphate in the cytosol. isotetradecanoyl-phosphatidate cytidylyltransferase (EC 2.7.7.41), encoded by WP_012512273.1 or WP_012510511.1 or SMAL_RS18560 or SMAL_RS06460.
- CDP-1,2-diisotetradecanoylglycerol (12-methyl-tridecanoyl, iso-C14) + Glycerol 3-phosphate → CMP + H+ + Phosphatidylglycerophosphate (12-methyltridecanoyl, iso-C14) in the cytosol. isotetradecanoyl-CDPdiacylglycerolsn-glycerol-3-phosphate 3-phosphatidyltransferase (EC 2.7.8.5), encoded by pgsA [WP_012510614.1] or SMAL_RS18585 or SMAL_RS07210.
- CDP-1,2-diisotetradecanoylglycerol (12-methyl-tridecanoyl, iso-C14) + L-serine → CMP + H+ + Phosphatidylserine (12-methyl-tridecanoyl, iso-C14) in the cytosol. isotetradecanoyl-CDPdiacylglycerol-serine O-phosphatidyltransferase (EC 2.7.8.8), encoded by SMAL_RS02705 or SMAL_RS12315 or WP_004142286.1 or WP_012511419.1.
- H+ + Phosphatidylserine (12-methyl-tridecanoyl, iso-C14) → CO2 + Phosphatidylethanolamine (12-methyl-tridecanoyl, iso-C14) in the cytosol. isotetradecanoyl-phosphatidylserine decarboxylase (EC 4.1.1.65), encoded by SMAL_RS14555.
- Glycerol 3-phosphate + H+ + fa3coa,Iso-C15:0 CoA Isopentadecanoyl-CoA → 1-isopentadecanoyl-sn-glycerol 3-phosphate (13-methyl-tetradecanoyl, iso-C15) + CoA in the cytosol. isopentadecanoyl-glycerol-3-phosphate O-acyltransferase (EC 2.3.1.15), encoded by SMAL_RS00280.
- 1-isopentadecanoyl-sn-glycerol 3-phosphate (13-methyl-tetradecanoyl, iso-C15) + fa3coa,Iso-C15:0 CoA Isopentadecanoyl-CoA → CoA + H+ + 1,2-diisopentadecanoyl-sn-glycerol 3-phosphate (13-methyl-tetradecanoyl, iso-C15) in the cytosol. isopentadecanoyl-1-acylglycerol-3-phosphate O-acyltransferase (EC 2.3.1.51), encoded by SMAL_RS18565.
- CTP + H+ + 1,2-diisopentadecanoyl-sn-glycerol 3-phosphate (13-methyl-tetradecanoyl, iso-C15) → CDP-1,2-diisopentadecanoylglycerol (13-methyl-tetradecanoyl, iso-C15) + Diphosphate in the cytosol. isopentadecanoyl-phosphatidate cytidylyltransferase (EC 2.7.7.41), encoded by SMAL_RS06460 or SMAL_RS18560 or WP_012510511.1 or WP_012512273.1.
- CDP-1,2-diisopentadecanoylglycerol (13-methyl-tetradecanoyl, iso-C15) + Glycerol 3-phosphate → CMP + H+ + Phosphatidylglycerophosphate (13-methyltetradecanoyl, iso-C15) in the cytosol. isopentadecanoyl-CDPdiacylglycerolsn-glycerol-3-phosphate 3-phosphatidyltransferase (EC 2.7.8.5), encoded by SMAL_RS18585 or pgsA [WP_012510614.1] or SMAL_RS07210.
- CDP-1,2-diisopentadecanoylglycerol (13-methyl-tetradecanoyl, iso-C15) + L-serine → CMP + H+ + Phosphatidylserine (13-methyl-tetradecanoyl, iso-C15) in the cytosol. isopentadecanoyl-CDPdiacylglycerol-serine O-phosphatidyltransferase (EC 2.7.8.8), encoded by SMAL_RS02705 or SMAL_RS12315 or WP_004142286.1 or WP_012511419.1.
- H+ + Phosphatidylserine (13-methyl-tetradecanoyl, iso-C15) → CO2 + Phosphatidylethanolamine (13-methyl-tetradecanoyl, iso-C15) in the cytosol. isopentadecanoyl-phosphatidylserine decarboxylase (EC 4.1.1.65), encoded by SMAL_RS14555.
- Glycerol 3-phosphate + H+ + fa6coa,Iso-C16:0 CoA Isohexadecanoyl-CoA → 1-isohexadecanoyl-sn-glycerol 3-phosphate (14-methyl-pentadecanoyl, iso-C16) + CoA in the cytosol. isohexadecanoyl-glycerol-3-phosphate O-acyltransferase (EC 2.3.1.15), encoded by SMAL_RS00280.
- 1-isohexadecanoyl-sn-glycerol 3-phosphate (14-methyl-pentadecanoyl, iso-C16) + fa6coa,Iso-C16:0 CoA Isohexadecanoyl-CoA → CoA + H+ + 1,2-diisohexadecanoyl-sn-glycerol 3-phosphate (14-methyl-pentadecanoyl, iso-C16) in the cytosol. isohexadecanoyl-1-acylglycerol-3-phosphate O-acyltransferase (EC 2.3.1.51), encoded by SMAL_RS18565.
- CTP + H+ + 1,2-diisohexadecanoyl-sn-glycerol 3-phosphate (14-methyl-pentadecanoyl, iso-C16) → CDP-1,2-diisohexadecanoylglycerol (14-methyl-pentadecanoyl, iso-C16) + Diphosphate in the cytosol. isohexadecanoyl-phosphatidate cytidylyltransferase (EC 2.7.7.41), encoded by WP_012512273.1 or WP_012510511.1 or SMAL_RS18560 or SMAL_RS06460.
- CDP-1,2-diisohexadecanoylglycerol (14-methyl-pentadecanoyl, iso-C16) + Glycerol 3-phosphate → CMP + H+ + Phosphatidylglycerophosphate (14-methylpentadecanoyl, iso-C16) in the cytosol. isohexadecanoyl-CDPdiacylglycerolsn-glycerol-3-phosphate 3-phosphatidyltransferase (EC 2.7.8.5), encoded by SMAL_RS18585 or pgsA [WP_012510614.1] or SMAL_RS07210.
- CDP-1,2-diisohexadecanoylglycerol (14-methyl-pentadecanoyl, iso-C16) + L-serine → CMP + H+ + Phosphatidylserine (14-methyl-pentadecanoyl, iso-C16) in the cytosol. isohexadecanoyl-CDPdiacylglycerol-serine O-phosphatidyltransferase (EC 2.7.8.8), encoded by WP_012511419.1 or WP_004142286.1 or SMAL_RS02705 or SMAL_RS12315.
- H+ + Phosphatidylserine (14-methyl-pentadecanoyl, iso-C16) → CO2 + Phosphatidylethanolamine (14-methyl-pentadecanoyl, iso-C16) in the cytosol. isohexadecanoyl-phosphatidylserine decarboxylase (EC 4.1.1.65), encoded by SMAL_RS14555.
- Glycerol 3-phosphate + fa11coa, Iso-C17:0 CoA Isoheptadecanoyl-CoA → 1-isoheptadecanoyl-sn-glycerol 3-phosphate (15-methyl-hexadecanoyl, iso-C17) + CoA in the cytosol. isoheptadecanoyl-glycerol-3-phosphate O-acyltransferase (EC 2.3.1.15), encoded by SMAL_RS00280.
- 1-isoheptadecanoyl-sn-glycerol 3-phosphate (15-methyl-hexadecanoyl, iso-C17) + fa11coa, Iso-C17:0 CoA Isoheptadecanoyl-CoA → CoA + 1,2-diisoheptadecanoyl-sn-glycerol 3-phosphate (15-methyl-hexadecanoyl, iso-C17) in the cytosol. isoheptadecanoyl-1-acylglycerol-3-phosphate O-acyltransferase (EC 2.3.1.51), encoded by SMAL_RS18565.
- CTP + H+ + 1,2-diisoheptadecanoyl-sn-glycerol 3-phosphate (15-methyl-hexadecanoyl, iso-C17) → CDP-1,2-diisoheptadecanoylglycerol (15-methyl-hexadecanoyl, iso-C17) + Diphosphate in the cytosol. isoheptadecanoyl-phosphatidate cytidylyltransferase (EC 2.7.7.41), encoded by SMAL_RS18560 or SMAL_RS06460 or WP_012512273.1 or WP_012510511.1.
- CDP-1,2-diisoheptadecanoylglycerol (15-methyl-hexadecanoyl, iso-C17) + Glycerol 3-phosphate → CMP + H+ + Phosphatidylglycerophosphate (15-methyl-hexadecanoyl, iso-C17) in the cytosol. isoheptadecanoyl-CDPdiacylglycerolsn-glycerol-3-phosphate 3-phosphatidyltransferase (EC 2.7.8.5), encoded by SMAL_RS18585 or pgsA [WP_012510614.1] or SMAL_RS07210.
- H2O + Phosphatidylglycerophosphate (15-methyl-hexadecanoyl, iso-C17) → Phosphatidylglycerol (15-methyl-hexadecanoyl, iso-C17) + phosphate in the cytosol. isoheptadecanoyl-Phosphatidylglycerophosphate phosphohydrolase (EC 3.1.3.27), no gene assigned.
- CDP-1,2-diisoheptadecanoylglycerol (15-methyl-hexadecanoyl, iso-C17) + L-serine → CMP + H+ + Phosphatidylserine (15-methyl-hexadecanoyl, iso-C17) in the cytosol. isoheptadecanoyl-CDPdiacylglycerol-serine O-phosphatidyltransferase (EC 2.7.8.8), encoded by SMAL_RS12315 or SMAL_RS02705 or WP_004142286.1 or WP_012511419.1.
- H+ + Phosphatidylserine (15-methyl-hexadecanoyl, iso-C17) → CO2 + Phosphatidylethanolamine (15-methyl-hexadecanoyl, iso-C17) in the cytosol. isoheptadecanoyl-phosphatidylserine decarboxylase (EC 4.1.1.65), encoded by SMAL_RS14555.
- Glycerol 3-phosphate + NAD+ ⇌ Dihydroxyacetone phosphate + H+ + NADH in the cytosol. Glycerol-3-Phosphate Dehydrogenase (NAD) (EC 1.1.1.94), encoded by SMAL_RS00680 or SMAL_RS00680.
- Dihydroxyacetone phosphate + H2O → glycerone + phosphate in the cytosol. Alkaline Phosphatase (EC 3.1.3.1), encoded by WP_012512260.1 or SMAL_RS18475 or SMAL_RS14705 or WP_006370827.1 or WP_006370760.1 or WP_012511584.1 or WP_012510680.1 or WP_012511750.1.
- Glycerol 3-phosphate + NADP+ → Dihydroxyacetone phosphate + H+ + NADPH in the cytosol. glycerol-3-phosphate dehydrogenase (NADP) (EC 1.1.1.94), encoded by SMAL_RS00680 or SMAL_RS00680.
- Glycerol 3-phosphate + Ubiquinone-8 → Dihydroxyacetone phosphate + Ubiquinol-8 in the cytosol. glycerol-3-phosphate dehydrogenase (ubiquinone-8) (EC 1.1.99.5), encoded by WP_012512175.1.
- Glycerol 3-phosphate + Menaquinone 8 → Dihydroxyacetone phosphate + Menaquinol 8 in the cytosol. glycerol-3-phosphate dehydrogenase (menaquinone-8) (EC 1.1.99.5), encoded by SMAL_RS17900.
- 2-Demethylmenaquinone 8 + Glycerol 3-phosphate → 2-Demethylmenaquinol 8 + Dihydroxyacetone phosphate in the cytosol. glycerol-3-phosphate dehydrogenase (demethylmenaquinone-8) (EC 1.1.99.5), encoded by SMAL_RS17900.
- FAD + Glycerol 3-phosphate → Dihydroxyacetone phosphate + FADH2 in the cytosol. glycerol 3 phosphate dehydrogenase FAD irreversible, encoded by SMAL_RS17900 or WP_012512175.1.
- CDP-1,2-dioctadecanoylglycerol + L-serine → CMP + H+ + phosphatidylserine (dioctadecanoyl, n-C18:0) in the cytosol. Phosphatidylserine syntase (n-C18:0) (EC 2.7.8.8), encoded by WP_004142286.1 or WP_012511419.1 or SMAL_RS02705 or SMAL_RS12315.
- H+ + phosphatidylserine (dioctadecanoyl, n-C18:0) → CO2 + phosphatidylethanolamine (dioctadecanoyl, n-C18:0) in the cytosol. Phosphatidylserine decarboxylase (n-C18:0) (EC 4.1.1.65), encoded by SMAL_RS14555.
- N-Acyl-L-amino acid + H2O ⇌ R total + H+ + L-2-Amino acid in the cytosol. N-Acyl-L-amino-acid amidohydrolase, encoded by SMAL_RS05055 or WP_012510523.1.
- 1-Alkyl-2-acetyl-sn-glycerol + CDPcholine ⇌ 2-Acetyl-1-alkyl-sn-glycero-3-phosphocholine + CMP + H+ in the cytosol. CDP-choline:1-alkyl-2-acetylglycerol cholinephosphotransferase, encoded by SMAL_RS05425.
- ATP + CoA + Pimelate → AMP + Pimeloyl-CoA + Diphosphate in the cytosol. 6-carboxyhexanoate-CoA ligase (EC 6.2.1.14), no gene assigned.
- 1,2-Diacyl-sn-glycerol (didodecanoyl, n-C12:0) + ATP → ADP + H+ + 1,2-didodecanoyl-sn-glycerol 3-phosphate in the cytosol. diacylglycerol kinase (n-C12:0) (EC 2.7.1.107), encoded by WP_012511296.1 or SMAL_RS03335 or WP_012510098.1 or SMAL_RS11505 or WP_012510091.1.
- 1,2-Diacyl-sn-glycerol (ditetradecanoyl, n-C14:0) + ATP → ADP + H+ + 1,2-ditetradecanoyl-sn-glycerol 3-phosphate in the cytosol. diacylglycerol kinase (n-C14:0) (EC 2.7.1.107), encoded by WP_012510091.1 or SMAL_RS11505 or SMAL_RS03335 or WP_012511296.1 or WP_012510098.1.
- 1,2-Diacyl-sn-glycerol (ditetradec-7-enoyl, n-C14:1) + ATP → ADP + H+ + 1,2-ditetradec-7-enoyl-sn-glycerol 3-phosphate in the cytosol. diacylglycerol kinase (n-C14:1) (EC 2.7.1.107), encoded by SMAL_RS11505 or WP_012511296.1 or WP_012510098.1 or SMAL_RS03335 or WP_012510091.1.
- 1,2-Diacyl-sn-glycerol (dihexadecanoyl, n-C16:0) + ATP → ADP + H+ + 1,2-dihexadecanoyl-sn-glycerol 3-phosphate in the cytosol. diacylglycerol kinase (n-C16:0) (EC 2.7.1.107), encoded by SMAL_RS03335 or WP_012511296.1 or WP_012510098.1 or SMAL_RS11505 or WP_012510091.1.
- 1,2-Diacyl-sn-glycerol (dihexadec-9-enoyl, n-C16:1) + ATP → ADP + H+ + 1,2-dihexadec-9-enoyl-sn-glycerol 3-phosphate in the cytosol. diacylglycerol kinase (n-C16:1) (EC 2.7.1.107), encoded by WP_012510091.1 or SMAL_RS11505 or WP_012511296.1 or SMAL_RS03335 or WP_012510098.1.
- 1,2-Diacyl-sn-glycerol (dioctadecanoyl, n-C18:0) + ATP → ADP + H+ + 1,2-dioctadecanoyl-sn-glycerol 3-phosphate in the cytosol. diacylglycerol kinase (n-C18:0) (EC 2.7.1.107), encoded by WP_012510098.1 or WP_012511296.1 or SMAL_RS03335 or SMAL_RS11505 or WP_012510091.1.
- 1,2-Diacyl-sn-glycerol (dioctadec-11-enoyl, n-C18:1) + ATP → ADP + H+ + 1,2-dioctadec-11-enoyl-sn-glycerol 3-phosphate in the cytosol. diacylglycerol kinase (n-C18:1) (EC 2.7.1.107), encoded by SMAL_RS03335 or WP_012511296.1 or WP_012510098.1 or SMAL_RS11505 or WP_012510091.1.
- (2-Aminoethyl)phosphonate + CTP + H+ → CMP-2-aminoethylphosphonate + Diphosphate in the cytosol. Ethanolamine-Phosphate Cytidylyltransferase (EC 2.7.7.14), encoded by SMAL_RS14805.
- sn-Glycero-3-phosphocholine + H2O → Choline + Glycerol 3-phosphate + H+ in the cytosol. Glycerophosphodiester Phosphodiesterase (Glycerophosphocholine) (EC 3.1.4.2, 3.1.4.46), encoded by SMAL_RS20545 or WP_012512558.1.
- Choline + NADP+ ⇌ betaine aldehyde + H+ + NADPH in the cytosol. Choline dehydrogenase (NADP), encoded by WP_006384682.1 or WP_012512155.1 or WP_012510684.1 or WP_006375129.1 or SMAL_RS17260 or WP_012511322.1 or SMAL_RS00140.
- cholesterol + Phosphatidylcholine → lysophosphatidylcholine + cholesterol ester in the cytosol. Phosphatidylcholine:Sterol O-Acyltransferase (EC 2.3.1.43), encoded by WP_012512399.1 or SMAL_RS19440.
- 2-Acyl-Sn-Glycero-3-Phosphocholine ⇌ lysophosphatidylcholine in the cytosol. Lysolecithin 2,3-acylmutase, encoded by SMAL_RS14455 or WP_012511717.1.
- 1,2-Dianteisoheptadecanoyl-sn-glycerol + ATP → ADP + H+ + 1,2-dianteisoheptadecanoyl-sn-glycerol 3-phosphate (14-methyl-hexadecanoyl, anteiso-C17) in the cytosol. anteisoheptadecanoyl-Diacylglycerol kinase (EC 2.7.1.107), encoded by WP_012510091.1 or SMAL_RS03335 or WP_012511296.1 or WP_012510098.1 or SMAL_RS11505.
- 1,2-Dianteisopentadecanoyl-sn-glycerol + ATP → ADP + H+ + 1,2-dianteisopentadecanoyl-sn-glycerol 3-phosphate (12-methyl-tetradecanoyl, anteiso-C15) in the cytosol. anteisopentadecanoyl-Diacylglycerol kinase (EC 2.7.1.107), encoded by WP_012510091.1 or SMAL_RS11505 or WP_012511296.1 or WP_012510098.1 or SMAL_RS03335.
- 1,2-Diisoheptadecanoyl-sn-glycerol + ATP → ADP + H+ + 1,2-diisoheptadecanoyl-sn-glycerol 3-phosphate (15-methyl-hexadecanoyl, iso-C17) in the cytosol. isoheptadecanoyl-Diacylglycerol kinase (EC 2.7.1.107), encoded by WP_012511296.1 or WP_012510098.1 or SMAL_RS03335 or SMAL_RS11505 or WP_012510091.1.
- 1,2-Diisohexadecanoyl-sn-glycerol + ATP → ADP + H+ + 1,2-diisohexadecanoyl-sn-glycerol 3-phosphate (14-methyl-pentadecanoyl, iso-C16) in the cytosol. isohexadecanoyl-Diacylglycerol kinase (EC 2.7.1.107), encoded by WP_012510091.1 or WP_012511296.1 or WP_012510098.1 or SMAL_RS03335 or SMAL_RS11505.
- 1,2-Diisopentadecanoyl-sn-glycerol + ATP → ADP + H+ + 1,2-diisopentadecanoyl-sn-glycerol 3-phosphate (13-methyl-tetradecanoyl, iso-C15) in the cytosol. isopentadecanoyl-Diacylglycerol kinase (EC 2.7.1.107), encoded by SMAL_RS11505 or WP_012511296.1 or SMAL_RS03335 or WP_012510098.1 or WP_012510091.1.
- 1,2-Diisotetradecanoyl-sn-glycerol + ATP → ADP + H+ + 1,2-diisotetradecanoyl-sn-glycerol 3-phosphate (12-methyl-tridecanoyl, iso-C14) in the cytosol. isotetradecanoyl-Diacylglycerol kinase (EC 2.7.1.107), encoded by SMAL_RS11505 or SMAL_RS03335 or WP_012511296.1 or WP_012510098.1 or WP_012510091.1.
- 1-Acyl-sn-glycero-3-phosphoethanolamine (n-C12:0) + H2O → laurate + sn-Glycero-3-phosphoethanolamine + H+ in the cytosol. Lysophospholipase L1 (2-acylglycerophosphoethanolamine, n-C12:0) (EC 3.1.1.5), encoded by WP_012512065.1.
- sn-Glycero-3-phosphoethanolamine + H2O → Ethanolamine + Glycerol 3-phosphate + H+ in the cytosol. Glycerophosphodiester phosphodiesterase (Glycerophosphoethanolamine) (EC 3.1.4.46), encoded by WP_012512558.1 or SMAL_RS20545.
- 1-Acyl-sn-glycero-3-phosphoethanolamine (n-C14:0) + H2O → sn-Glycero-3-phosphoethanolamine + H+ + tetradecanoate (n-C14:0) in the cytosol. Lysophospholipase L1 (2-acylglycerophosphoethanolamine, n-C14:0) (EC 3.1.1.5), encoded by WP_012512065.1.
- 1-Acyl-sn-glycero-3-phosphoethanolamine (n-C14:1) + H2O → sn-Glycero-3-phosphoethanolamine + H+ + tetradecenoate (n-C14:1) in the cytosol. Lysophospholipase L1 (2-acylglycerophosphoethanolamine, n-C14:1) (EC 3.1.1.5), encoded by WP_012512065.1.
- 1-Acyl-sn-glycero-3-phosphoethanolamine (n-C16:0) + H2O → sn-Glycero-3-phosphoethanolamine + H+ + Hexadecanoate (n-C16:0) in the cytosol. Lysophospholipase L1 (2-acylglycerophosphoethanolamine, n-C16:0) (EC 3.1.1.5), encoded by WP_012512065.1.
- 1-Acyl-sn-glycero-3-phosphoethanolamine (n-C16:1) + H2O → sn-Glycero-3-phosphoethanolamine + H+ + Hexadecenoate (n-C16:1) in the cytosol. Lysophospholipase L1 (2-acylglycerophosphoethanolamine, n-C16:1) (EC 3.1.1.5), encoded by WP_012512065.1.
- 1-Acyl-sn-glycero-3-phosphoethanolamine (n-C18:0) + H2O → sn-Glycero-3-phosphoethanolamine + H+ + octadecanoate (n-C18:0) in the cytosol. Lysophospholipase L1 (2-acylglycerophosphoethanolamine, n-C18:0) (EC 3.1.1.5), encoded by WP_012512065.1.
- 1-Acyl-sn-glycero-3-phosphoethanolamine (n-C18:1) + H2O → sn-Glycero-3-phosphoethanolamine + H+ + octadecenoate (n-C18:1) in the cytosol. Lysophospholipase L1 (2-acylglycerophosphoethanolamine, n-C18:1) (EC 3.1.1.5), encoded by WP_012512065.1.
- 1-Acyl-sn-glycero-3-phosphoglycerol (n-C12:0) + H2O → laurate + Glycerophosphoglycerol + H+ in the cytosol. Lysophospholipase L1 (2-acylglycerophosphoglycerol, n-C12:0) (EC 3.1.1.5), encoded by WP_012512065.1.
- Glycerophosphoglycerol + H2O → Glycerol 3-phosphate + Glycerol + H+ in the cytosol. Glycerophosphodiester phosphodiesterase (Glycerophosphoglycerol) (EC 3.1.4.46), encoded by SMAL_RS20545 or WP_012512558.1.
- 1-Acyl-sn-glycero-3-phosphoglycerol (n-C14:0) + H2O → Glycerophosphoglycerol + H+ + tetradecanoate (n-C14:0) in the cytosol. Lysophospholipase L1 (2-acylglycerophosphoglycerol, n-C14:0) (EC 3.1.1.5), encoded by WP_012512065.1.
- 1-Acyl-sn-glycero-3-phosphoglycerol (n-C14:1) + H2O → Glycerophosphoglycerol + H+ + tetradecenoate (n-C14:1) in the cytosol. Lysophospholipase L1 (2-acylglycerophosphoglycerol, n-C14:1) (EC 3.1.1.5), encoded by WP_012512065.1.
- 1-Acyl-sn-glycero-3-phosphoglycerol (n-C16:0) + H2O → Glycerophosphoglycerol + H+ + Hexadecanoate (n-C16:0) in the cytosol. Lysophospholipase L1 (2-acylglycerophosphoglycerol, n-C16:0) (EC 3.1.1.5), encoded by WP_012512065.1.
- 1-Acyl-sn-glycero-3-phosphoglycerol (n-C16:1) + H2O → Glycerophosphoglycerol + H+ + Hexadecenoate (n-C16:1) in the cytosol. Lysophospholipase L1 (2-acylglycerophosphoglycerol, n-C16:1) (EC 3.1.1.5), encoded by WP_012512065.1.
- 1-Acyl-sn-glycero-3-phosphoglycerol (n-C18:0) + H2O → Glycerophosphoglycerol + H+ + octadecanoate (n-C18:0) in the cytosol. Lysophospholipase L1 (2-acylglycerophosphoglycerol, n-C18:0) (EC 3.1.1.5), encoded by WP_012512065.1.
- 1-Acyl-sn-glycero-3-phosphoglycerol (n-C18:1) + H2O → Glycerophosphoglycerol + H+ + octadecenoate (n-C18:1) in the cytosol. Lysophospholipase L1 (2-acylglycerophosphoglycerol, n-C18:1) (EC 3.1.1.5), encoded by WP_012512065.1.
- 2-dodecanoyl-sn-glycerol 3-phosphate + H2O → laurate + Glycerol 3-phosphate + 2 H+ in the cytosol. Lysophospholipase L2 (2-acylglycerophosphotidate, n-C12:0) (EC 3.1.1.5), encoded by WP_012512065.1.
- 2-tetradecanoyl-sn-glycerol 3-phosphate + H2O → Glycerol 3-phosphate + 2 H+ + tetradecanoate (n-C14:0) in the cytosol. Lysophospholipase L2 (2-acylglycerophosphotidate, n-C14:0) (EC 3.1.1.5), encoded by WP_012512065.1.
- 2-tetradec-7-enoyl-sn-glycerol 3-phosphate + H2O → Glycerol 3-phosphate + 2 H+ + tetradecenoate (n-C14:1) in the cytosol. Lysophospholipase L2 (2-acylglycerophosphotidate, n-C14:1) (EC 3.1.1.5), encoded by WP_012512065.1.
- 2-hexadecanoyl-sn-glycerol 3-phosphate + H2O → Glycerol 3-phosphate + 2 H+ + Hexadecanoate (n-C16:0) in the cytosol. Lysophospholipase L2 (2-acylglycerophosphotidate, n-C16:0) (EC 3.1.1.5), encoded by WP_012512065.1.
- 2-hexadec-9-enoyl-sn-glycerol 3-phosphate + H2O → Glycerol 3-phosphate + 2 H+ + Hexadecenoate (n-C16:1) in the cytosol. Lysophospholipase L2 (2-acylglycerophosphotidate, n-C16:1) (EC 3.1.1.5), encoded by WP_012512065.1.
- 2-octadecanoyl-sn-glycerol 3-phosphate + H2O → Glycerol 3-phosphate + 2 H+ + octadecanoate (n-C18:0) in the cytosol. Lysophospholipase L2 (2-acylglycerophosphotidate, n-C18:0) (EC 3.1.1.5), encoded by WP_012512065.1.
- 2-octadec-11-enoyl-sn-glycerol 3-phosphate + H2O → Glycerol 3-phosphate + 2 H+ + octadecenoate (n-C18:1) in the cytosol. Lysophospholipase L2 (2-acylglycerophosphotidate, n-C18:1) (EC 3.1.1.5), encoded by WP_012512065.1.
- 2-Acyl-sn-glycero-3-phosphoethanolamine (n-C12:0) + H2O → laurate + sn-Glycero-3-phosphoethanolamine + H+ in the cytosol. Lysophospholipase L2 (2-acylglycerophosphoethanolamine, n-C12:0) (EC 3.1.1.5), encoded by WP_012512065.1.
- 2-Acyl-sn-glycero-3-phosphoethanolamine (n-C14:0) + H2O → sn-Glycero-3-phosphoethanolamine + H+ + tetradecanoate (n-C14:0) in the cytosol. Lysophospholipase L2 (2-acylglycerophosphoethanolamine, n-C14:0) (EC 3.1.1.5), encoded by WP_012512065.1.
- 2-Acyl-sn-glycero-3-phosphoethanolamine (n-C14:1) + H2O → sn-Glycero-3-phosphoethanolamine + H+ + tetradecenoate (n-C14:1) in the cytosol. Lysophospholipase L2 (2-acylglycerophosphoethanolamine, n-C14:1) (EC 3.1.1.5), encoded by WP_012512065.1.
- 2-Acyl-sn-glycero-3-phosphoethanolamine (n-C16:0) + H2O → sn-Glycero-3-phosphoethanolamine + H+ + Hexadecanoate (n-C16:0) in the cytosol. Lysophospholipase L2 (2-acylglycerophosphoethanolamine, n-C16:0) (EC 3.1.1.5), encoded by WP_012512065.1.
- 2-Acyl-sn-glycero-3-phosphoethanolamine (n-C16:1) + H2O → sn-Glycero-3-phosphoethanolamine + H+ + Hexadecenoate (n-C16:1) in the cytosol. Lysophospholipase L2 (2-acylglycerophosphoethanolamine, n-C16:1) (EC 3.1.1.5), encoded by WP_012512065.1.
- 2-Acyl-sn-glycero-3-phosphoethanolamine (n-C18:0) + H2O → sn-Glycero-3-phosphoethanolamine + H+ + octadecanoate (n-C18:0) in the cytosol. Lysophospholipase L2 (2-acylglycerophosphoethanolamine, n-C18:0) (EC 3.1.1.5), encoded by WP_012512065.1.
- 2-Acyl-sn-glycero-3-phosphoethanolamine (n-C18:1) + H2O → sn-Glycero-3-phosphoethanolamine + H+ + octadecenoate (n-C18:1) in the cytosol. Lysophospholipase L2 (2-acylglycerophosphoethanolamine, n-C18:1) (EC 3.1.1.5), encoded by WP_012512065.1.
- 2-Acyl-sn-glycero-3-phosphoglycerol (n-C12:0) + H2O → laurate + Glycerophosphoglycerol + H+ in the cytosol. Lysophospholipase L2 (2-acylglycerophosphoglycerol, n-C12:0) (EC 3.1.1.5), encoded by WP_012512065.1.
- 2-Acyl-sn-glycero-3-phosphoglycerol (n-C14:0) + H2O → Glycerophosphoglycerol + H+ + tetradecanoate (n-C14:0) in the cytosol. Lysophospholipase L2 (2-acylglycerophosphoglycerol, n-C14:0) (EC 3.1.1.5), encoded by WP_012512065.1.
- 2-Acyl-sn-glycero-3-phosphoglycerol (n-C14:1) + H2O → Glycerophosphoglycerol + H+ + tetradecenoate (n-C14:1) in the cytosol. Lysophospholipase L2 (2-acylglycerophosphoglycerol, n-C14:1) (EC 3.1.1.5), encoded by WP_012512065.1.
- 2-Acyl-sn-glycero-3-phosphoglycerol (n-C16:0) + H2O → Glycerophosphoglycerol + H+ + Hexadecanoate (n-C16:0) in the cytosol. Lysophospholipase L2 (2-acylglycerophosphoglycerol, n-C16:0) (EC 3.1.1.5), encoded by WP_012512065.1.
- 2-Acyl-sn-glycero-3-phosphoglycerol (n-C16:1) + H2O → Glycerophosphoglycerol + H+ + Hexadecenoate (n-C16:1) in the cytosol. Lysophospholipase L2 (2-acylglycerophosphoglycerol, n-C16:1) (EC 3.1.1.5), encoded by WP_012512065.1.
- 2-Acyl-sn-glycero-3-phosphoglycerol (n-C18:0) + H2O → Glycerophosphoglycerol + H+ + octadecanoate (n-C18:0) in the cytosol. Lysophospholipase L2 (2-acylglycerophosphoglycerol, n-C18:0) (EC 3.1.1.5), encoded by WP_012512065.1.
- 2-Acyl-sn-glycero-3-phosphoglycerol (n-C18:1) + H2O → Glycerophosphoglycerol + H+ + octadecenoate (n-C18:1) in the cytosol. Lysophospholipase L2 (2-acylglycerophosphoglycerol, n-C18:1) (EC 3.1.1.5), encoded by WP_012512065.1.
- N-methylethanolaminium phosphate(1-) + CTP + H+ ⇌ CDP-N-methylethanolamine + Diphosphate in the cytosol. CTP:N-methylethanolamine-phosphate cytidylyltransferase, encoded by SMAL_RS07490 or WP_004152847.1.
- CTP + O-phosphonatoethanaminium(1-) + H+ → CDP-ethanolamine(1-) + Diphosphate in the cytosol. Phosphoethanolamine Cytidyltransferase (EC 2.7.7.14), encoded by SMAL_RS14805.
- 1-alkyl 2-acylglycerol + CDP-ethanolamine(1-) + H+ → 1-alkyl 2-acylglycerol 3-phosphoethanolamine + CMP + H2O in the cytosol. Alkyl Acylglycerol Phosphoethanolamine Transferase, encoded by WP_004143659.1 or SMAL_RS03060.
- CDP-ethanolamine(1-) + N-acylsphingosine → CMP + H+ + Ceramide phosphoethanolamine in the cytosol. CDP-ethanolamine:N-acylsphingosine ethanolaminephosphotransferase, encoded by WP_032973195.1.

Subsystem: Glycerophospholipid metabolism